Pentose phosphate pathway - Synechococcus sp. KORDI-100
KEGG pathway synk00030
Organism: Synechococcus sp. KORDI-100 (Prokaryotes > Bacteria > Cyanobacteriota > Synechococcus)
The steps and any description are KEGG's general ones. This genome's genes are matched to them by orthology.
Only part of this genome's gene assignments is listed here.
Class: Metabolism > Carbohydrate metabolism

The pentose phosphate pathway is a process of glucose turnover that produces NADPH as reducing equivalents and pentoses as essential parts of nucleotides. There are two different phases in the pathway. One is irreversible oxidative phase in which glucose-6P is converted to ribulose-5P by oxidative decarboxylation, and NADPH is generated. The other is reversible non-oxidative phase in which phosphorylated sugars are interconverted to generate xylulose-5P, ribulose-5P, and ribose-5P. Phosphoribosyl pyrophosphate (PRPP) formed from ribose-5P is an activated compound used in the biosynthesis of histidine and purine/pyrimidine nucleotides. This pathway map also shows the Entner-Doudoroff pathway where 6-P-gluconate is dehydrated and then cleaved into pyruvate and glyceraldehyde-3P.

## Pentose phosphate pathway (Pentose phosphate cycle) (module M00004, complete in this genome)
(1) beta-D-Glucose 6-phosphate => D-Glucono-1,5-lactone 6-phosphate. beta-D-Glucose 6-phosphate + NADP+ <=> D-Glucono-1,5-lactone 6-phosphate + NADPH + H+ (R02736, EC 1.1.1.363, 1.1.1.49). Catalysed by glucose-6-phosphate 1-dehydrogenase: KR100_05965. Alternatively: beta-D-Glucose 6-phosphate + NAD+ <=> D-Glucono-1,5-lactone 6-phosphate + NADH + H+ (R10907, EC 1.1.1.363). Catalysed by glucose-6-phosphate 1-dehydrogenase: KR100_05965.
(2) D-Glucono-1,5-lactone 6-phosphate => 6-Phospho-D-gluconate. D-Glucono-1,5-lactone 6-phosphate + H2O <=> 6-Phospho-D-gluconate (R02035, EC 3.1.1.31). Catalysed by 6-phosphogluconolactonase: KR100_09395.
(3) 6-Phospho-D-gluconate => D-Ribulose 5-phosphate. 6-Phospho-D-gluconate + NADP+ <=> D-Ribulose 5-phosphate + CO2 + NADPH + H+ (R01528, EC 1.1.1.44). Catalysed by 6-phosphogluconate dehydrogenase: KR100_09400. Alternatively: 6-Phospho-D-gluconate + NAD+ <=> D-Ribulose 5-phosphate + CO2 + NADH + H+ (R10221, EC 1.1.1.343). Catalysed by 6-phosphogluconate dehydrogenase: KR100_09400.
(4) D-Ribulose 5-phosphate <=> D-Xylulose 5-phosphate (R01529, EC 5.1.3.1). Catalysed by ribulose-phosphate 3-epimerase: KR100_09420.
(5) From the product of step 3: D-Ribulose 5-phosphate <=> D-Ribose 5-phosphate. D-Ribose 5-phosphate <=> D-Ribulose 5-phosphate (R01056, EC 5.3.1.6). Catalysed by ribose 5-phosphate isomerase A: KR100_12825.
(6) D-Ribose 5-phosphate + D-Xylulose 5-phosphate <=> Sedoheptulose 7-phosphate + D-Glyceraldehyde 3-phosphate. Sedoheptulose 7-phosphate + D-Glyceraldehyde 3-phosphate <=> D-Ribose 5-phosphate + D-Xylulose 5-phosphate (R01641, EC 2.2.1.1). Catalysed by transketolase: KR100_01385, KR100_01390, KR100_01830.
(7) Sedoheptulose 7-phosphate + D-Glyceraldehyde 3-phosphate <=> D-Erythrose 4-phosphate + D-Fructose 6-phosphate (R08575, EC 2.2.1.2). Catalysed by transaldolase: KR100_05250.
(8) D-Erythrose 4-phosphate + D-Xylulose 5-phosphate <=> D-Fructose 6-phosphate + D-Glyceraldehyde 3-phosphate. D-Fructose 6-phosphate + D-Glyceraldehyde 3-phosphate <=> D-Erythrose 4-phosphate + D-Xylulose 5-phosphate (R01067, EC 2.2.1.1). Catalysed by transketolase: KR100_01385, KR100_01390, KR100_01830.
(9) D-Fructose 6-phosphate <=> alpha-D-Glucose 6-phosphate. alpha-D-Glucose 6-phosphate <=> D-Fructose 6-phosphate (R13199, EC 5.3.1.9). Catalysed by glucose-6-phosphate isomerase: pgi (KR100_08835).
(10) alpha-D-Glucose 6-phosphate <=> beta-D-Glucose 6-phosphate (R02739, EC 5.3.1.9). Catalysed by glucose-6-phosphate isomerase: pgi.

## Further reactions
* D-Fructose 1,6-bisphosphate <=> D-Glyceraldehyde 3-phosphate. D-Fructose 1,6-bisphosphate <=> Glycerone phosphate + D-Glyceraldehyde 3-phosphate (R01068, EC 4.1.2.13). Catalysed by fructose-bisphosphate aldolase, class I: KR100_06270; fructose-bisphosphate aldolase, class II: KR100_06275.
* 2-Dehydro-3-deoxy-6-phospho-D-gluconate <=> D-Glyceraldehyde 3-phosphate + Pyruvate (R05605, EC 4.1.2.14). Catalysed by 2-dehydro-3-deoxyphosphogluconate aldolase / (4S)-4-hydroxy-2-oxoglutarate aldolase: KR100_02885.
* D-Ribose 5-phosphate <=> 5-Phospho-alpha-D-ribose 1-diphosphate. ATP + D-Ribose 5-phosphate <=> AMP + 5-Phospho-alpha-D-ribose 1-diphosphate (R01049, EC 2.7.6.1). Catalysed by ribose-phosphate pyrophosphokinase: KR100_07655.
* D-Xylulose 5-phosphate => D-Glyceraldehyde 3-phosphate. D-Xylulose 5-phosphate + Orthophosphate <=> Acetyl phosphate + D-Glyceraldehyde 3-phosphate + H2O (R01621, EC 4.1.2.9). Catalysed by xylulose-5-phosphate/fructose-6-phosphate phosphoketolase: KR100_02065.
* D-Fructose 1,6-bisphosphate => D-Fructose 6-phosphate. D-Fructose 1,6-bisphosphate + H2O <=> D-Fructose 6-phosphate + Orthophosphate (R00762, EC 3.1.3.11). Catalysed by fructose-1,6-bisphosphatase II / sedoheptulose-1,7-bisphosphatase: glpX (KR100_09415).
* alpha-D-Glucose 6-phosphate <=> beta-D-Fructose 6-phosphate (R02740, EC 5.3.1.9). Catalysed by glucose-6-phosphate isomerase: pgi.
* D-Ribose <=> D-Ribose 5-phosphate. ATP + D-Ribose <=> ADP + D-Ribose 5-phosphate (R01051, EC 2.7.1.15). Catalysed by ribokinase: KR100_11370.
* alpha-D-Ribose 1-phosphate <=> D-Ribose 5-phosphate (R01057, EC 5.4.2.2). Catalysed by phosphoglucomutase: KR100_14205.
* 2-Deoxy-D-ribose 5-phosphate <=> D-Glyceraldehyde 3-phosphate. 2-Deoxy-D-ribose 5-phosphate <=> D-Glyceraldehyde 3-phosphate + Acetaldehyde (R01066, EC 4.1.2.4). Catalysed by deoxyribose-phosphate aldolase: KR100_12500.
* Deoxyribose <=> 2-Deoxy-D-ribose 5-phosphate. 2-Deoxy-D-ribose 5-phosphate + ADP <=> Deoxyribose + ATP (R02750, EC 2.7.1.15). Catalysed by ribokinase: KR100_11370.

## Modules complete in this genome
* Pentose phosphate pathway (Pentose phosphate cycle) (M00004)
* PRPP biosynthesis, ribose-5P => PRPP (M00005)
* Pentose phosphate pathway, oxidative phase, glucose-6P => ribulose-5P (M00006)
* Pentose phosphate pathway, non-oxidative phase, fructose-6P => ribose-5P (M00007)
